2026.10 (emmamglass/ProbioticsAndWomensHealth): Pyrimidine metabolism
Organism: Thermoactinomyces vulgaris
69 reactions and 54 genes.
The model file names no subsystems; reactions are grouped by the subsystem or pathway that their identifiers have in BiGG, VMH, KEGG or MetaCyc, so a group may be only a fragment of its pathway.
The model names genes by KEGG entries, such as tvu:AB849_009625. These are probably homologs, not this organism's own genes.

1. CARBPSYN-RXN (rxn38060_c), EC 6.3.5.5
   H2CO3 + H2O + 2 ATP + L-Glutamine => Carbamoylphosphate + 2 ADP + Phosphate + L-Glutamate + 2 H+  (cytosol)
   Genes: tvu:AB849_009625 or tvu:AB849_009630 or haxi:HAALTHF_04080n or nba:CUN60_02835

2. ASPCARBTRANS-RXN (rxn35448_c), EC 2.1.3.2
   L-Aspartate + Carbamoylphosphate => Phosphate + H+ + N-Carbamoyl-L-aspartate  (cytosol)
   Genes: tvu:AB849_009615

3. Dihydroorotase (rxn35449_c), EC 3.5.2.3
   N-Carbamoyl-L-aspartate + H+ <=> S-Dihydroorotate + H2O  (cytosol)
   Genes: tvu:AB849_009620

4. (S)-Dihydroorotate:Nad+ Oxidoreductase (rxn01361_c), EC 1.3.1.14, 1.3.3.2
   NAD + S-Dihydroorotate <=> Orotate + NADH + H+  (cytosol)
   Genes: bpum:BW16_08125

5. OPRT (rxn38243_c), EC 2.4.2.10
   PPi + H+ + Orotidylic acid <=> PRPP + Orotate  (cytosol)
   Genes: tvu:AB849_009640

6. UMP diphosphorylase (rxn29942_c), EC 2.4.2.9
   Uracil + PRPP => UMP + PPi + H+  (cytosol)
   Genes: tvu:AB849_009605 or tvu:AB849_005350

7. Ump Kinase (rxn32095_c), EC 2.7.4.14, 2.7.4.22, 2.7.4.4
   ATP + H+ + UMP <=> ADP + UDP  (cytosol)
   Genes: tvu:AB849_010170 or tvu:AB849_012060

8. Rxnqt-4150 (rxn31059_c), EC 3.1.3.5
   H2O + UMP => Uridine + Phosphate  (cytosol)
   Genes: kyr:CVV65_08625 or bana:BARAN1_0251 or tvu:AB849_002530 or vne:CFK40_00060 or bpu:BPUM_0870

9. Cytidine Deaminase (rxn33463_c), EC 3.5.4.5
   H2O + H+ + Cytidine <=> NH3 + Uridine  (cytosol)
   Genes: dau:Daud_2046 or tvu:AB849_009245

10. ITP:uridine 5'-phosphotransferase (rxn00715_c), EC 2.7.1.48
   ITP + Uridine <=> H+ + IDP + UMP  (cytosol)
   Genes: tvu:AB849_006935

11. ITP:cytidine 5'-phosphotransferase (rxn00707_c), EC 2.7.1.48
   ITP + Cytidine <=> CMP + H+ + IDP  (cytosol)
   Genes: tvu:AB849_006935

12. dUTP:uridine 5'-phosphotransferase (rxn01679_c), EC 2.7.1.48
   Uridine + dUTP <=> H+ + UMP + dUDP  (cytosol)
   Genes: tvu:AB849_006935

13. dGTP:uridine 5'-phosphotransferase (rxn01370_c), EC 2.7.1.48
   dGTP + Uridine <=> H+ + UMP + dGDP  (cytosol)
   Genes: tvu:AB849_006935

14. GTP:uridine 5'-phosphotransferase (rxn38833_c), EC 2.7.1.48
   GTP + Uridine <=> GDP + H+ + UMP  (cytosol)
   Genes: tvu:AB849_006935

15. UTP:uridine 5'-phosphotransferase (rxn00712_c), EC 2.7.1.48
   UTP + Uridine <=> UDP + H+ + UMP  (cytosol)
   Genes: tvu:AB849_006935

16. dCTP:uridine 5'-phosphotransferase (rxn01674_c), EC 2.7.1.48
   Uridine + dCTP <=> H+ + UMP + dCDP  (cytosol)
   Genes: tvu:AB849_006935

17. dTTP:uridine 5'-phosphotransferase (rxn01516_c), EC 2.7.1.48
   Uridine + TTP <=> H+ + UMP + dTDP  (cytosol)
   Genes: tvu:AB849_006935

18. ATP:uridine 5'-phosphotransferase (rxn38831_c), EC 2.7.1.48
   ATP + Uridine <=> ADP + H+ + UMP  (cytosol)
   Genes: tvu:AB849_006935

19. dATP:uridine 5'-phosphotransferase (rxn01129_c), EC 2.7.1.48
   dATP + Uridine <=> H+ + UMP + dADP  (cytosol)
   Genes: tvu:AB849_006935

20. dATP:cytidine 5'-phosphotransferase (rxn01128_c), EC 2.7.1.48
   dATP + Cytidine <=> CMP + H+ + dADP  (cytosol)
   Genes: tvu:AB849_006935

21. Dtdp Phosphotransferase (rxn32898_c), EC 2.7.4.6
   dTDP + ATP <=> TTP + ADP  (cytosol)
   Genes: tvu:AB849_011960

22. dTTP:cytidine 5'-phosphotransferase (rxn01515_c), EC 2.7.1.48
   TTP + Cytidine <=> CMP + H+ + dTDP  (cytosol)
   Genes: tvu:AB849_006935

23. Thymidylate Kinase (rxn33672_c), EC 2.7.4.12, 2.7.4.13, 2.7.4.9
   ATP + H+ + dTMP <=> ADP + dTDP  (cytosol)
   Genes: kfl:Kfla_0587 or fsy:FsymDg_4341 or tvu:AB849_004460

24. Dcdp Phosphotransferase (rxn32308_c), EC 2.7.4.6
   dCDP + ATP <=> dCTP + ADP  (cytosol)
   Genes: tvu:AB849_011960

25. Dctp Deaminase (rxn32567_c), EC 3.5.4.13
   H2O + H+ + dCTP <=> NH3 + dUTP  (cytosol)
   Genes: tvu:AB849_008655

26. Dutp Pyrophosphatase (rxn32257_c), EC 3.6.1.19, 3.6.1.23
   dUTP + H2O => PPi + 2 H+ + dUMP  (cytosol)
   Genes: tvu:AB849_010395 or tvu:AB849_005895 or gct:GC56T3_0826 or tvu:AB849_000220 or ntr:B0W44_04475

27. 5,10-Methylenetetrahydrofolate,Nadph:Dump C-Methyltransferase (rxn04464_c), EC 2.1.1.148
   dUMP + 5-10-Methylenetetrahydrofolate + FADH2 <=> dTMP + FAD + Tetrahydrofolate  (cytosol)
   Genes: dsl:Dacsa_1441 or gfe:Gferi_17275

28. 5'-nucleotidase (dTMP) (rxn29955_c), EC 3.1.3.35, 3.1.3.5
   H2O + dTMP => Thymidine + Phosphate  (cytosol)
   Genes: kyr:CVV65_08625 or bana:BARAN1_0251 or tvu:AB849_002530 or vne:CFK40_00060 or bpu:BPUM_0870

29. ATP:thymidine 5'-phosphotransferase (rxn01143_c), EC 2.7.1.21
   Thymidine + ATP <=> dTMP + ADP + H+  (cytosol)
   Genes: tvu:AB849_005285

30. Thymidine:Phosphate Deoxy-Alpha-D-Ribosyltransferase (rxn01146_c), EC 2.4.2.2, 2.4.2.4
   Phosphate + Thymidine <=> deoxyribose-1-phosphate + Thymine  (cytosol)
   Genes: tvu:AB849_009235

31. 5-Methylcytosine aminohydrolase (rxn01025_c), EC 3.5.4.1
   5-Methylcytosine + H2O + H+ <=> Thymine + NH3  (cytosol)
   Genes: sfa:Sfla_2548

32. deoxyuridine:orthophosphate 2-deoxy-D-ribosyltransferase (rxn01799_c), EC 2.4.2.1, 2.4.2.23, 2.4.2.3
   Deoxyuridine + Phosphate <=> Uracil + deoxyribose-1-phosphate  (cytosol)
   Genes: tvu:AB849_011005 or tvu:AB849_012280 or tvu:AB849_009235

33. Uridine:Phosphate Alpha-D-Ribosyltransferase (rxn01366_c), EC 2.4.2.2, 2.4.2.3
   Phosphate + Uridine <=> Uracil + Ribose 1-phosphate  (cytosol)
   Genes: tvu:AB849_009235

34. Cytidine:orthophosphate alpha-D-ribosyltransferase (rxn01648_c), EC 2.4.2.2
   Cytosine + Ribose 1-phosphate => Phosphate + Cytidine  (cytosol)
   Genes: tvu:AB849_009235

35. dCTP:cytidine 5'-phosphotransferase (rxn01705_c), EC 2.7.1.48
   dCTP + Cytidine <=> CMP + H+ + dCDP  (cytosol)
   Genes: tvu:AB849_006935

36. 2'-Deoxycytidine diphosphate:oxidized-thioredoxin 2'-oxidoreductase (rxn30430_c), EC 1.17.4.1
   CDP + trdrd <=> H2O + dCDP + trdox  (cytosol)
   Genes: tvu:AB849_000040 or tvu:AB849_012670 or tvu:AB849_010040 or tvu:AB849_011685 or tvu:AB849_011690

37. Cytidylate Kinase (rxn28376_c), EC 2.7.4.14, 2.7.4.25
   ATP + H+ + dCMP <=> ADP + dCDP  (cytosol)
   Genes: tvu:AB849_012060

38. Thioredoxin Reductase (Nadph) (rxn32758_c), EC 1.6.4.5, 1.8.1.9
   trdox + NADPH + H+ <=> trdrd + NADP  (cytosol)
   Genes: bprs:CK3_07190 or tpr:Tpau_2496 or tnr:Thena_0898 or tvu:AB849_012080 or psyn:E9099_03930 or tvu:AB849_004740 or tvu:AB849_011705

39. 2'-Deoxyuridine 5'-diphosphate:oxidized-thioredoxin (rxn30431_c), EC 1.17.4.1
   UDP + trdrd <=> H2O + dUDP + trdox  (cytosol)
   Genes: tvu:AB849_000040 or tvu:AB849_012670 or tvu:AB849_010040 or tvu:AB849_011685 or tvu:AB849_011690

40. Dudp Phosphotransferase (rxn33340_c), EC 2.7.4.6
   dUDP + ATP <=> ADP + dUTP  (cytosol)
   Genes: tvu:AB849_011960

41. dUTP:cytidine 5'-phosphotransferase (rxn01706_c), EC 2.7.1.48
   dUTP + Cytidine <=> CMP + H+ + dUDP  (cytosol)
   Genes: tvu:AB849_006935

42. ATP:dUMP phosphotransferase (rxn30447_c), EC 2.7.4.4, 2.7.4.9
   ATP + H+ + dUMP <=> ADP + dUDP  (cytosol)
   Genes: kfl:Kfla_0587 or fsy:FsymDg_4341 or tvu:AB849_004460

43. UTP:cytidine 5'-phosphotransferase (rxn00368_c), EC 2.7.1.48
   UTP + Cytidine <=> UDP + CMP + H+  (cytosol)
   Genes: tvu:AB849_006935

44. dGTP:cytidine 5'-phosphotransferase (rxn01510_c), EC 2.7.1.48
   dGTP + Cytidine <=> CMP + H+ + dGDP  (cytosol)
   Genes: tvu:AB849_006935

45. ATP:cytidine 5'-phosphotransferase (rxn00365_c), EC 2.7.1.-, 2.7.1.213, 2.7.1.48
   ATP + Cytidine <=> ADP + CMP + H+  (cytosol)
   Genes: tvu:AB849_006935

46. GTP:cytidine 5'-phosphotransferase (rxn00369_c), EC 2.7.1.-, 2.7.1.48
   GTP + Cytidine <=> GDP + CMP + H+  (cytosol)
   Genes: tvu:AB849_006935

47. 5'-Nucleotidase (Dump) (rxn29956_c), EC 3.1.3.5
   H2O + dUMP => Phosphate + Deoxyuridine  (cytosol)
   Genes: kyr:CVV65_08625 or bana:BARAN1_0251 or tvu:AB849_002530 or vne:CFK40_00060 or bpu:BPUM_0870

48. Deoxycytidine aminohydrolase (rxn01800_c), EC 3.5.4.14, 3.5.4.5
   H2O + H+ + Deoxycytidine <=> NH3 + Deoxyuridine  (cytosol)
   Genes: dau:Daud_2046 or tvu:AB849_009245

49. ATP:deoxyuridine 5'-phosphotransferase (rxn01518_c), EC 2.7.1.21
   ATP + Deoxyuridine <=> ADP + H+ + dUMP  (cytosol)
   Genes: tvu:AB849_005285

50. (S)-dihydroorotate:quinone oxidoreductase (rxn31423_c), EC 1.3.5.2
   Chinone + S-Dihydroorotate <=> Orotate + Quinol  (cytosol)
   Genes: tvu:AB849_005885

51. ATP:UDP phosphotransferase (rxn33550_c), EC 2.7.4.6
   UDP + ATP <=> ADP + UTP  (cytosol)
   Genes: tvu:AB849_011960

52. CTP synthase (rxn33242_c), EC 6.3.4.2
   UTP + H2O + ATP + L-Glutamine => ADP + Phosphate + L-Glutamate + CTP + 2 H+  (cytosol)
   Genes: tvu:AB849_005215

53. ATP:CDP phosphotransferase (rxn32981_c), EC 2.7.4.6
   CDP + ATP <=> ADP + CTP  (cytosol)
   Genes: tvu:AB849_011960

54. Ctp Diphosphohydrolase (Diphosphate-Forming) (rxn00367_c), EC 3.6.1.-, 3.6.1.65, 3.6.1.8
   CTP + H2O => PPi + CMP + 2 H+  (cytosol)
   Genes: adp:NCTC12871_00084

55. CTP aminohydrolase (rxn00407_c), EC 3.5.4.13
   H2O + CTP + H+ <=> NH3 + UTP  (cytosol)
   Genes: tvu:AB849_008655

56. Utp:Ammonia Ligase (Adp-Forming) (rxn32058_c), EC 6.3.4.2
   ATP + NH3 + UTP => ADP + Phosphate + CTP + 2 H+  (cytosol)
   Genes: tvu:AB849_005215

57. Uridine triphosphate pyrophosphohydrolase (rxn00463_c), EC 3.6.1.19, 3.6.1.8
   H2O + UTP => PPi + 2 H+ + UMP  (cytosol)
   Genes: adp:NCTC12871_00084

58. Atp:2'-Deoxy-5-Hydroxymethylcytidine-5'-Diphosphate Phosphotransferase (rxn00107_c), EC 2.7.4.6
   2'-Deoxy-5-hydroxymethylcytidine-5'-diphosphate + ATP <=> 2'-Deoxy-5-hydroxymethylcytidine-5'-triphosphate + ADP  (cytosol)
   Genes: tvu:AB849_011960

59. 5'-Nucleotidase (Dcmp) (rxn29952_c), EC 3.1.3.-, 3.1.3.5
   dCMP + H2O => Deoxycytidine + Phosphate  (cytosol)
   Genes: kyr:CVV65_08625 or bana:BARAN1_0251 or tvu:AB849_002530 or vne:CFK40_00060 or bpu:BPUM_0870

60. Cytidine-5'-Monophosphate Phosphohydrolase (rxn32982_c), EC 3.1.3.5, 3.1.3.91
   H2O + CMP => Cytidine + Phosphate  (cytosol)
   Genes: kyr:CVV65_08625 or bana:BARAN1_0251 or tvu:AB849_002530 or vne:CFK40_00060 or bpu:BPUM_0870

61. Cytosine aminohydrolase (rxn00717_c), EC 3.5.4.1
   Cytosine + H2O + H+ => NH3 + Uracil  (cytosol)
   Genes: sfa:Sfla_2548

62. Udpglucose Pyrophosphohydrolase (rxn29978_c), EC 3.6.1.45, 3.6.1.8, 3.6.1.9
   H2O + UDP-glucose => 2 H+ + Glucose-1-phosphate + UMP  (cytosol)
   Genes: adp:NCTC12871_00084

63. ODCase (rxn38244_c), EC 4.1.1.23
   Orotidylic acid + H+ => CO2 + UMP  (cytosol)
   Genes: tvu:AB849_009635

64. 2',3'-Cyclic UMP 3'-nucleotidohydrolase (rxn19341_c), EC 3.1.4.16
   2',3'-Cyclic UMP + H2O <=> 3'-UMP + H+  (cytosol)
   Genes: vne:CFK40_00060

65. 3'-nucleotidase (3'-UMP) (rxn17767_c), EC 3.1.3.6
   H2O + 3'-UMP => Phosphate + Uridine  (cytosol)
   Genes: vne:CFK40_00060

66. 2',3'-Cyclic CMP 3'-nucleotidohydrolase (rxn19340_c), EC 3.1.4.16
   2',3'-Cyclic CMP + H2O <=> 3'-CMP + H+  (cytosol)
   Genes: vne:CFK40_00060

67. 3'-nucleotidase (3'-cMP) (rxn17766_c), EC 3.1.3.6
   H2O + 3'-CMP => Phosphate + Cytidine  (cytosol)
   Genes: vne:CFK40_00060

68. P1,P4-Bis(5'-Uridyl)-Tetraphosphate Uridylohydrolase (rxn00714_c), EC 3.6.1.17
   UppppU + H2O => UTP + H+ + UMP  (cytosol)
   Genes: pyw:PYWP30_01139

69. Cytidylate Kinase (rxn27766_c), EC 2.7.4.14, 2.7.4.25
   ATP + CMP + H+ <=> ADP + CDP  (cytosol)
   Genes: tvu:AB849_012060